Tryptophan metabolism in an organism or community that the file does not name
Subsystem of 1496.6007.PATRIC.KEGGprot.bhi (csbl/cdifficile_diet_interactions), a genome-scale metabolic model of an organism or community that the file does not name. It holds 10 reactions and 11 genes.
The model file names no subsystems; reactions are grouped by the subsystem or pathway that their identifiers have in BiGG, VMH, KEGG or MetaCyc, so a group may be only a fragment of its pathway.
The model names genes by KEGG entries, such as cdf:CD630_28420. These are probably homologs, not this organism's own genes.

reaction | equation | compartment | EC | gene rule | PMID
rxn38356_c: 3-Indoleacetonitrile aminohydrolase | 3-Indoleacetonitrile + 2 H2O <=> Indoleacetate + NH3 | cytosol | 3.5.5.1 | cdf:CD630_28420 or lrs:PX52LOC_04805 | -
rxn31901_c: Indole-3-acetaldehyde:NAD+ oxidoreductase | Indoleacetaldehyde + H2O + NAD <=> NADH + 2 H+ + Indoleacetate | cytosol | 1.2.1.3 | cdf:CD630_22060 | -
rxn38702_c: Indole Acetamide Hydrolase | Indole-3-acetamide + H2O => NH3 + Indoleacetate | cytosol | 3.5.1.4 | lagg:B0E33_10030 or fbt:D770_25305 or vei:Veis_0353 | -
rxn02743_c: 2-Aminomuconate Aminohydrolase | o-Aminomuconate + H2O => 4-Oxalocrotonate + NH3 | cytosol | 3.5.99.5 | sufl:FIL70_14010 or mau:Micau_4936 | -
rxn33432_c: 5-Hydroxyindoleacetaldehyde:NAD+ oxidoreductase | 5-Hydroxyindoleacetaldehyde + H2O + NAD <=> 5-Hydroxyindoleacetate + NADH + 2 H+ | cytosol | 1.2.1.3 | cdf:CD630_22060 | -
rxn11962_c: Hydorogen-peroxide:hydrogen-peroxide oxidoreductase | 2 3-Hydroxyanthranilate + 4 O2 => 2 O2- + Cinnavalininate + 2 H2O2 + 2 H+ | cytosol | 1.11.1.21, 1.11.1.6 | rsa:RSal33209_0845 | -
rxn34212_c: Arylformamidase | N-Formylkynurenine + H2O <=> L-Kynurenine + Formate + H+ | cytosol | 3.5.1.9 | pdc:CDIF630_02175 | -
rxn03362_c: Aryl-formylamine amidohydrolase | 5-Hydroxy-N-formylkynurenine + H2O <=> 5-Hydroxykynurenine + Formate + H+ | cytosol | 3.5.1.9 | pdc:CDIF630_02175 | -
rxn00729_c: N-Formylanthranilate amidohydrolase | Formylanthranilate + H2O <=> Formate + H+ + Anthranilate | cytosol | 3.5.1.9 | pdc:CDIF630_02175 | -
rxn02084_c: Acetyl-CoA:aralkylamine N-acetyltransferase | Serotonin + Acetyl-CoA => N-Acetylserotonin + CoA + H+ | cytosol | 2.3.1.87 | pprf:DPRO_3122 | -